Cysteine and methionine metabolism in an organism or community that the file does not name
Subsystem of Cellulomonas_SEED_model (itsamit/GCM), a genome-scale metabolic model of an organism or community that the file does not name. It holds 17 reactions and 17 genes.
The model file names no subsystems; reactions are grouped by the subsystem or pathway that their identifiers have in BiGG, VMH, KEGG or MetaCyc, so a group may be only a fragment of its pathway.

- Acetyl-CoA + L-Serine -> CoA + O-Acetyl-L-serine in the cytosol_0. acetyl CoA L serine O acetyltransferase (EC 2.3.1.30), encoded by fig|6666666.1000126.peg.3546 or fig|6666666.1000126.peg.487.
- H2S + O-Acetyl-L-serine -> Acetate + L-Cysteine in the cytosol_0. O3 acetyl L serine hydrogen sulfide 2 amino 2 carboxyethyltransferase (EC 2.5.1.47, 2.5.1.65), encoded by fig|6666666.1000126.peg.488.
- L-Cysteine + O-Acetyl-L-homoserine <-> Acetate + H+ + Cystathionine in the cytosol_0. O-Acetyl-L-homoserine succinate-lyase (adding cysteine) (EC 2.5.1.48), encoded by fig|6666666.1000126.peg.1580.
- H2S + O-Succinyl-L-homoserine -> Succinate + Homocysteine in the cytosol_0. O4 succinyl L homoserine hydrogen sulfide S 3 amino 3 carboxypropyltransferase (EC 2.5.1.-, 2.5.1.48), encoded by fig|6666666.1000126.peg.3269 or fig|6666666.1000126.peg.2217.
- Homocysteine + 5-Methyltetrahydropteroyltri-L-glutamate <-> L-Methionine + Tetrahydropteroyltri-L-glutamate in the cytosol_0. 5 Methyltetrahydropteroyltri L glutamate L homocysteine S methyltransferase (EC 2.1.1.14), encoded by fig|6666666.1000126.peg.3030.
- H2O + ATP + L-Methionine -> Phosphate + PPi + S-Adenosyl-L-methionine + H+ in the cytosol_0. ATP L methionine S adenosyltransferase (EC 2.5.1.6), encoded by fig|6666666.1000126.peg.915.
- S-Adenosyl-L-methionine + H+ -> CO2 + S-Adenosylmethioninamine in the cytosol_0. S adenosyl L methionine carboxy lyase 5 deoxy 5 adenosyl3 aminopropylmethylsulfonium forming (EC 4.1.1.50), encoded by fig|6666666.1000126.peg.2977.
- Putrescine + S-Adenosylmethioninamine -> H+ + 5-Methylthioadenosine + Spermidine in the cytosol_0. S-Adenosylmethioninamine:putrescine 3-aminopropyltransferase (EC 2.5.1.16), encoded by fig|6666666.1000126.peg.670 or fig|6666666.1000126.peg.2980.
- H2O + 5-Methylthioadenosine <-> Adenine + 5-Methylthio-D-ribose in the cytosol_0. Methylthioadenosine methylthioribohydrolase (EC 3.2.2.16, 3.2.2.9), encoded by fig|6666666.1000126.peg.404 and fig|6666666.1000126.peg.404.
- H2O + S-Adenosyl-homocysteine <-> Adenine + S-Ribosylhomocysteine in the cytosol_0. S-Adenosyl-L-homocysteine homocysteinylribohydrolase (EC 3.2.2.9), encoded by fig|6666666.1000126.peg.404 and fig|6666666.1000126.peg.404.
- H2O + S-Adenosyl-homocysteine <-> Homocysteine + Adenosine in the cytosol_0. S-Adenosyl-L-homocysteine hydrolase (EC 3.3.1.1), encoded by fig|6666666.1000126.peg.808.
- 5-Methyltetrahydrofolate + Homocysteine -> Tetrahydrofolate + L-Methionine in the cytosol_0. 5-Methyltetrahydrofolate:L-homocysteine S-methyltransferase (EC 2.1.1.13), encoded by unknown gene.
- H2O + O-Succinyl-L-homoserine -> NH3 + Succinate + H+ + 2-Oxobutyrate in the cytosol_0. O Succinyl L homoserine succinate lyase deaminating 2 oxobutanoate forming (EC 2.5.1.48, 4.3.1.-), encoded by fig|6666666.1000126.peg.1580.
- Acetyl-CoA + L-Homoserine -> CoA + O-Acetyl-L-homoserine in the cytosol_0. Acetyl-CoA:L-homoserine O-acetyltransferase (EC 2.3.1.31), encoded by fig|6666666.1000126.peg.3268 or fig|6666666.1000126.peg.735.
- H2S2O3 + O-Acetyl-L-homoserine + trdrd -> Acetate + H+ + Sulfite + Homocysteine + trdox in the cytosol_0. O acetyl L homoserine acetate lyase L homocysteine forming, encoded by fig|6666666.1000126.peg.3269 or fig|6666666.1000126.peg.2217.
- H2S + O-Acetyl-L-homoserine -> Acetate + Homocysteine in the cytosol_0. O acetyl L homoserine hydrogen sulfide S 3 amino 3 carboxypropyltransferase (EC 2.5.1.49, 4.2.99.10), encoded by fig|6666666.1000126.peg.3269 or fig|6666666.1000126.peg.2217.
- NAD + 3-Mercaptolactate <-> NADH + H+ + Mercaptopyruvate in the cytosol_0. 3-Mercaptolactate:NAD+ oxidoreductase (EC 1.1.1.27), encoded by fig|6666666.1000126.peg.654 or fig|6666666.1000126.peg.3368.

Genes: fig|6666666.1000126.peg.3546, fig|6666666.1000126.peg.487, fig|6666666.1000126.peg.404, fig|6666666.1000126.peg.488, fig|6666666.1000126.peg.3269, fig|6666666.1000126.peg.2217, fig|6666666.1000126.peg.3030, fig|6666666.1000126.peg.915, fig|6666666.1000126.peg.1580, fig|6666666.1000126.peg.3268, fig|6666666.1000126.peg.735, fig|6666666.1000126.peg.654, fig|6666666.1000126.peg.3368, fig|6666666.1000126.peg.670, fig|6666666.1000126.peg.2980, fig|6666666.1000126.peg.808, fig|6666666.1000126.peg.2977